AGORA2 Streptococcus agalactiae BSU252: Vitamin B2 metabolism
Organism: Streptococcus agalactiae BSU252
13 reactions and 15 genes.

- D-ribulose 5-phosphate(2-) -> 3,4-dihydroxy-2-butanone 4-phosphate + Formate + proton in the cytosol. 3,4-Dihydroxy-2-butanone-4-phosphate synthase (EC 4.1.99.12), encoded by 1105277.3.537_6.peg.
- 4-(1-D-Ribitylamino)-5-aminouracil + 3,4-dihydroxy-2-butanone 4-phosphate -> 6,7-Dimethyl-8-(1-D-ribityl)lumazine + 2 Water + hydrogenphosphate in the cytosol. riboflavin synthase (EC 2.5.1.9), encoded by 1105277.3.538_8.peg.
- 2 6,7-Dimethyl-8-(1-D-ribityl)lumazine -> 4-(1-D-Ribitylamino)-5-aminouracil + Riboflavin in the cytosol. riboflavin synthase (EC 2.5.1.9), encoded by 1105277.3.536_10.peg.
- ATP + Riboflavin -> ADP + FMN + proton in the cytosol. Riboflavin Kinase (EC 2.7.1.26), encoded by 1105277.3.1944_19_17.peg.
- ATP + FMN + proton -> Flavin adenine dinucleotide oxidized + Diphosphate in the cytosol. FMN Adenylyltransferase (EC 2.7.7.2), encoded by 1105277.3.1944_19_17.peg.
- FMN + proton + Nicotinamide adenine dinucleotide - reduced -> Reduced FMN + Nicotinamide adenine dinucleotide in the cytosol. FMN reductase (EC 1.5.1.29), encoded by WP_000673645.1 or QOR44_RS05405 [WP_000766628.1].
- 2,5-Diamino-6-(ribosylamino)-4-(3H)-pyrimidinone 5-phosphate + Water + proton -> 5-Amino-6-(5-phosphoribosylamino)uracil + Ammonium in the cytosol. diaminohydroxyphosphoribosylaminopryrimidine deaminase (25drapp) (EC 3.5.4.26), encoded by 1105277.3.535_2_5.peg.
- 5-Amino-6-(5-phosphoribosylamino)uracil + proton + Nicotinamide adenine dinucleotide phosphate - reduced -> 5-Amino-6-(5-phosphoribitylamino)uracil + Nicotinamide adenine dinucleotide phosphate in the cytosol. 5-amino-6-(5-phosphoribosylamino)uracil reductase (EC 1.1.1.193), encoded by 1105277.3.535_2_5.peg.
- 5-Amino-6-(5-phosphoribitylamino)uracil + Water -> 4-(1-D-Ribitylamino)-5-aminouracil + hydrogenphosphate in the cytosol. pyrimidine phosphatase (EC 3.1.3.-), no gene assigned.
- GTP + 3 Water -> 2,5-Diamino-6-hydroxy-4-(5-phosphoribosylamino)-pyrimidine + Formate + 2 proton + Diphosphate in the cytosol. GTP cyclohydrolase II (EC 3.5.4.25), encoded by 1105277.3.537_6.peg.
- 2,5-Diamino-6-hydroxy-4-(5-phosphoribosylamino)-pyrimidine + Water + proton -> 5-Amino-6-(5-phosphoribosylamino)uracil + Ammonium in the cytosol. diaminohydroxyphosphoribosylaminopyrimidine deaminase (EC 3.5.4.26), encoded by SAG0092_RS117460 and SAG0092_RS117460.
- ATP + GTP -> AMP + Guanosine 3-diphosphate 5-triphosphate + proton in the cytosol. GTP diphosphokinase (EC 2.7.6.5), encoded by SAG0092_RS114150 or (SAG0092_RS119230 or WP_000237875.1 or SAG0092_RS111065 or WP_000061344.1 or WP_000449636.1).
- Water + NMN -> hydrogenphosphate + N-Ribosylnicotinamide in the cytosol. 5-Nucleotidase (dTMP) (EC 3.1.3.35, 3.1.3.5, 3.1.3.89), encoded by SAG0092_RS119210.